Gut microbiome atlas model msp_0823: Fatty Acid Degradation
Organism: [Ruminococcus] sp. CAG:724 (metagenomic species pangenome msp_0823)
3 reactions.
The model file names no subsystems; reactions are grouped by the subsystem or pathway that their identifiers have in BiGG, VMH, KEGG or MetaCyc, so a group may be only a fragment of its pathway.

1. (S)-3-Hydroxybutanoyl-CoA hydro-lyase (rxn02167), EC 4.2.1.17
   (S)-3-Hydroxybutyryl-CoA <=> H2O + Crotonyl-CoA  (cytosol)

2. primary_alcohol:NAD+ oxidoreductase (rxn05871), EC 1.1.1.1, 1.1.1.71
   NADH + H+ + RCHO => NAD + 1-Alcohol  (cytosol)

3. Rubredoxin:NAD+ oxidoreductase (rxn06071), EC 1.18.1.1, 1.18.1.4
   NAD + Reduced rubredoxin <=> NADH + H+ + Oxidized rubredoxin  (cytosol)